Path2Models BMID000000141106: Polycyclic aromatic hydrocarbon degradation
Organism: Shewanella woodyi (strain ATCC 51908 / MS32)
1 reaction.
The model assigns no subsystems; reactions are grouped by the KEGG pathway of their KEGG reaction, so a group may be only a fragment of its pathway. Arrows are two-way because the pipeline did not curate directions.

reaction | equation | compartment | EC | gene rule | PMID
MNXR4119_i: Protocatechuate:oxygen 3,4-oxidoreductase (decyclizing) | 2 H(+) + 3-carboxy-cis,cis-muconate(3-) ⇌ 3,4-dihydroxybenzoate + dioxygen | intracellular | 1.13.11.3 | - | -